Thiamine metabolism in Latilactobacillus curvatus
Subsystem of Latilactobacillus_curvatus_ELA214059_testmultiplegenomes (TheMEMOLab/SalmonMicrobialGenomeAtlas_SMGA), a genome-scale metabolic model of Latilactobacillus curvatus. It holds 5 reactions and 6 genes.

reaction | equation | compartment | EC | gene rule | PMID
hydroxyethylthiazole kinase | 4-Methyl-5-(2-hydroxyethyl)-thiazole + ATP => 4-Methyl-5-(2-phosphoethyl)-thiazole + ADP + H+ | cytosol | 2.7.1.50 | Latilactobacillus_curvatus_ELA214059__testmultiplegenomes.RAST.CDS.1722 | -
thiamine-phosphate diphosphorylase | 2-Methyl-4-amino-5-hydroxymethylpyrimidine diphosphate + 4-Methyl-5-(2-phosphoethyl)-thiazole + H+ => Diphosphate + Thiamin monophosphate | cytosol | 2.5.1.3 | Latilactobacillus_curvatus_ELA214059__testmultiplegenomes.RAST.CDS.1719 | -
hydroxymethylpyrimidine kinase (ATP) | 4-Amino-5-hydroxymethyl-2-methylpyrimidine + ATP => 4-Amino-2-methyl-5-phosphomethylpyrimidine + ADP + H+ | cytosol | 2.7.1.49 | (Latilactobacillus_curvatus_ELA214059__testmultiplegenomes.RAST.CDS.344 or Latilactobacillus_curvatus_ELA214059__testmultiplegenomes.RAST.CDS.458 or Latilactobacillus_curvatus_ELA214059__testmultiplegenomes.RAST.CDS.1721) or (Latilactobacillus_curvatus_ELA214059__testmultiplegenomes.RAST.CDS.344 or Latilactobacillus_curvatus_ELA214059__testmultiplegenomes.RAST.CDS.1721) | -
phosphomethylpyrimidine kinase | 4-Amino-2-methyl-5-phosphomethylpyrimidine + ATP => 2-Methyl-4-amino-5-hydroxymethylpyrimidine diphosphate + ADP | cytosol | 2.7.4.7 | Latilactobacillus_curvatus_ELA214059__testmultiplegenomes.RAST.CDS.344 or Latilactobacillus_curvatus_ELA214059__testmultiplegenomes.RAST.CDS.458 or Latilactobacillus_curvatus_ELA214059__testmultiplegenomes.RAST.CDS.1721 | -
Thiamin Pyrophosphokinase (Ec 2.7.6.2) | ATP + Thiamin => AMP + H+ + Thiamine diphosphate | cytosol | 2.7.6.2 | Latilactobacillus_curvatus_ELA214059__testmultiplegenomes.RAST.CDS.800 | -

Genes: Latilactobacillus_curvatus_ELA214059__testmultiplegenomes.RAST.CDS.1722, Latilactobacillus_curvatus_ELA214059__testmultiplegenomes.RAST.CDS.344, Latilactobacillus_curvatus_ELA214059__testmultiplegenomes.RAST.CDS.458, Latilactobacillus_curvatus_ELA214059__testmultiplegenomes.RAST.CDS.1721, Latilactobacillus_curvatus_ELA214059__testmultiplegenomes.RAST.CDS.800, Latilactobacillus_curvatus_ELA214059__testmultiplegenomes.RAST.CDS.1719